# Cardiolipin Biosynthesis CL(10:0/15:0/a-17:0/a-17:0) (SMP0599849)

Organism: Rattus norvegicus
Category: Metabolite Pathway / Metabolic
Propagated by homology from SMP0177989

## Summary
Cardiolipin (CL) is an important component of the inner mitochondrial membrane where it constitutes about 20% of the total lipid composition. It is essential for the optimal function of numerous enzymes that are involved in mitochondrial energy metabolism (Wikipedia). Cardiolipin biosynthesis occurs mainly in the mitochondria, but there also exists an alternative synthesis route for CDP-diacylglycerol that takes place in the endoplasmic reticulum. This second route may supplement this pathway. All membrane-localized enzymes are coloured dark green in the image. First, dihydroxyacetone phosphate (or glycerone phosphate) from glycolysis is used by the cytosolic enzyme glycerol-3-phosphate dehydrogenase [NAD(+)] to synthesize sn-glycerol 3-phosphate. Second, the mitochondrial outer membrane enzyme glycerol-3-phosphate acyltransferase esterifies an acyl-group to the sn-1 position of sn-glycerol 3-phosphate to form 1-acyl-sn-glycerol 3-phosphate (lysophosphatidic acid or LPA). Third, the enzyme 1-acyl-sn-glycerol-3-phosphate acyltransferase converts LPA into phosphatidic acid (PA or 1,2-diacyl-sn-glycerol 3-phosphate) by esterifying an acyl-group to the sn-2 position of the glycerol backbone. PA is then transferred to the inner mitochondrial membrane to continue cardiolipin synthesis. Fourth, magnesium-dependent phosphatidate cytidylyltransferase catalyzes the conversion of PA into CDP-diacylglycerol. Fifth, CDP-diacylglycerol--glycerol-3-phosphate 3-phosphatidyltransferase synthesizes phosphatidylglycerophosphate (PGP). Sixth, phosphatidylglycerophosphatase and protein-tyrosine phosphatase dephosphorylates PGP to form phosphatidylglycerol (PG). Last, cardiolipin synthase catalyzes the synthesis of cardiolipin by transferring a phosphatidyl group from a second CDP-diacylglycerol to PG. It requires a divalent metal cation cofactor.

## References
PMID 15057822, PMID 22673903, PMID 15489334, PMID 15632090